One subsystem of filtered-Reactions.tbl (DriesClose/Validation-PaRMMoSaHN), a genome-scale metabolic model of an organism or community that the file does not name: 30 reactions and 2 genes.

- 2 H2O2 => 2 H2O + O2 in the cytosol. hydrogen-peroxide:hydrogen-peroxide oxidoreductase (EC 1.11.1.6, 1.11.1.21), encoded by HFBJIN_07140.
- H2O + NADP + 2,5-Dioxopentanoate <=> 2 H+ + 2-Oxoglutarate + NADPH in the cytosol. 2,5-dioxopentanoate:NADP+ 5-oxidoreductase (EC 1.2.1.3, 1.1.1.70), encoded by HFBJIN_10130.
- H2O2 + Methanol => 2 H2O + Formaldehyde in the cytosol. methanol:hydrogen-peroxide oxidoreductase (EC 1.11.1.6, 1.11.1.21), encoded by HFBJIN_07140.
- H2O + NAD + Acetaldehyde => 2 H+ + NADH + Acetate in the cytosol. Acetaldehyde:NAD+ oxidoreductase (EC 1.2.1.3, 1.1.1.70), encoded by HFBJIN_10130.
- ATP + CoA + Acetate => PPi + H+ + AMP + Acetyl-CoA in the cytosol. Acetate:CoA ligase (AMP-forming) (EC 6.2.1.1), no gene assigned.
- ATP + Acetate => PPi + Acetyl adenylate in the cytosol. ATP:acetate adenylyltransferase (EC 6.2.1.1), no gene assigned.
- CoA + Acetyl adenylate => H+ + AMP + Acetyl-CoA in the cytosol. acetyl adenylate:CoA acetyltransferase (EC 6.2.1.1), no gene assigned.
- 2 H+ + NADH + beta-Alanine <=> H2O + NAD + 3-Aminopropanal in the cytosol. 3-aminopropanal:NAD+ oxidoreductase (EC 1.2.1.3, 1.1.1.70), encoded by HFBJIN_10130.
- H2O + NAD + D-Glyceraldehyde => 2 H+ + NADH + Glycerate in the cytosol. D-Glyceraldehyde:NAD+ oxidoreductase (EC 1.2.1.3, 1.1.1.70), encoded by HFBJIN_10130.
- H2O + NADP + 4-Aminobutanal => 2 H+ + NADPH + GABA in the cytosol. 4-Aminobutyraldehyde:NAD+ oxidoreductase (EC 1.2.1.3, 1.1.1.70), encoded by HFBJIN_10130.
- H2O + NAD + 4-Aminobutanal => 2 H+ + NADH + GABA in the cytosol. 4-aminobutanal:NAD+ 1-oxidoreductase (EC 1.2.1.3, 1.1.1.70), encoded by HFBJIN_10130.
- H2O + NAD + Indoleacetaldehyde <=> 2 H+ + NADH + Indoleacetate in the cytosol. Indole-3-acetaldehyde:NAD+ oxidoreductase (EC 1.2.1.3, 1.1.1.70), encoded by HFBJIN_10130.
- H2O + NAD + 2-Propyn-1-al <=> 2 H+ + NADH + Propynoate in the cytosol. 2-Propyn-1-al:NAD+ oxidoreductase (EC 1.2.1.3, 1.1.1.70), encoded by HFBJIN_10130.
- 2 H2O + NAD + Glucurone => 3 H+ + NADH + D-Glucarate in the cytosol. D-Glucuronolactone:NAD+ oxidoreductase (EC 1.2.1.3, 1.1.1.70), encoded by HFBJIN_10130.
- H2O + NAD + 4-Trimethylammoniobutanal <=> 2 H+ + NADH + gamma-butyrobetaine in the cytosol. 4-Trimethylammoniobutanal:NAD+ 1-oxidoreductase (EC 1.2.1.3, 1.1.1.70), encoded by HFBJIN_10130.
- H2O + NAD + Protocatechuatealdehyde <=> 2 H+ + NADH + Homoprotocatechuate in the cytosol. 3,4-Dihydroxyphenylacetaldehyde:NAD+ oxidoreductase (EC 1.2.1.3, 1.1.1.70), encoded by HFBJIN_10130.
- H2O + NAD + 3-Oxo-2-methylpropanoate <=> 2 H+ + NADH + Methylmalonate in the cytosol. (S)-Methylmalonate semialdehyde:NAD+ oxidoreductase (EC 1.2.1.3, 1.1.1.70), encoded by HFBJIN_10130.
- H2O + NAD + Imidazole acetaldehyde <=> 2 H+ + NADH + 4-Imidazoleacetate in the cytosol. Imidazole acetaldehyde:NAD+ oxidoreductase (EC 1.2.1.3, 1.1.1.70), encoded by HFBJIN_10130.
- H2O + NAD + 3alpha,7alpha-Dihydroxy-5beta-cholestan-26-al <=> 2 H+ + NADH + 3alpha,7alpha-Dihydroxy-5beta-cholestanate in the cytosol. 3alpha,7alpha-Dihydroxy-5beta-cholestan-26-al:NAD+ oxidoreductase (EC 1.2.1.3, 1.1.1.70), encoded by HFBJIN_10130.
- H2O + NAD + 3,4-Dihydroxymandelaldehyde <=> 2 H+ + NADH + Dihydroxymandelic acid in the cytosol. 3,4-Dihydroxymandelaldehyde:NAD+ oxidoreductase (EC 1.2.1.3, 1.1.1.70), encoded by HFBJIN_10130.
- H2O + NAD + 3-Methoxy-4-hydroxyphenylglycolaldehyde <=> 2 H+ + NADH + Vanillylmandelic acid in the cytosol. 3-Methoxy-4-hydroxyphenylglycolaldehyde:NAD+ oxidoreductase (EC 1.2.1.3, 1.1.1.70), encoded by HFBJIN_10130.
- H2O + NAD + 5-Hydroxyindoleacetaldehyde <=> 2 H+ + NADH + 5-Hydroxyindoleacetate in the cytosol. 5-Hydroxyindoleacetaldehyde:NAD+ oxidoreductase (EC 1.2.1.3, 1.1.1.70), encoded by HFBJIN_10130.
- H2O + NAD + N4-Acetylaminobutanal <=> 2 H+ + NADH + 4-Acetamidobutanoate in the cytosol. N4-Acetylaminobutanal:NAD+ oxidoreductase (EC 1.2.1.3, 1.1.1.70), encoded by HFBJIN_10130.
- H2O + NAD + 2-Chloroethanal <=> 2 H+ + NADH + Chloroacetic acid in the cytosol. Chloroacetaldehyde:NAD+ oxidoreductase (EC 1.2.1.3, 1.1.1.70), encoded by HFBJIN_10130.
- H2O + NAD + Perillaldehyde <=> 2 H+ + NADH + Perillic acid in the cytosol. Aldehyde:NAD+ oxidoreductase (EC 1.2.1.3, 1.1.1.70), encoded by HFBJIN_10130.
- H2O + NAD + octanal <=> 2 H+ + NADH + octanoate in the cytosol. 1-octanal dehydrogenase (NAD+) (EC 1.2.1.3, 1.1.1.70), encoded by HFBJIN_10130.
- 4 O2 + 2 3-Hydroxyanthranilate => 2 H+ + 2 H2O2 + 2 O2- + Cinnavalininate in the cytosol. Hydorogen-peroxide:hydrogen-peroxide oxidoreductase (EC 1.11.1.6, 1.11.1.21), encoded by HFBJIN_07140.
- H2O + NADP + Acetaldehyde => 2 H+ + NADPH + Acetate in the cytosol. aldehyde dehydrogenase, putative / antiquitin, putative (EC 1.2.1.3, 1.1.1.70), encoded by HFBJIN_10130.
- H2O + NAD + 3-Butyn-1-al <=> 2 H+ + NADH + 3-Butynoate in the cytosol. 3-Butyn-1-al:NAD+ oxidoreductase (EC 1.2.1.3, 1.1.1.70), encoded by HFBJIN_10130.
- H2O + NAD + 2-Oxopropanal => 2 H+ + Pyruvate + NADH in the cytosol. ALDEHYDE DEHYDROGENASE (EC 1.2.1.3, 1.1.1.70), encoded by HFBJIN_10130.

Genes: HFBJIN_07140, HFBJIN_10130

Subsystem: ethanol degradation IV